One subsystem of Path2Models BMID000000140774, a genome-scale metabolic model of Enterobacter cloacae subsp. cloacae (strain ATCC 13047 / DSM 30054 / NBRC 13535 / NCDC 279-56): 2 reactions and 4 genes.
The model assigns no subsystems; reactions are grouped by the KEGG pathway of their KEGG reaction, so a group may be only a fragment of its pathway. Arrows are two-way because the pipeline did not curate directions.

1. L-tyrosine:2-oxoglutarate aminotransferase, EC 2.6.1.1, 2.6.1.5, 2.6.1.57, 2.6.1.9
   2-oxoglutarate + L-tyrosine zwitterion <=> 3-(4-hydroxyphenyl)pyruvate + L-glutamate  (intracellular)
   Genes: ECL_02725 or ECL_03341 or ECL_00312
   KEGG R00734

2. Prephenate:NAD+ oxidoreductase(decarboxylating), EC 1.3.1.12, 1.3.1.43, 1.3.1.52
   prephenate + NAD(+) <=> NADH(2-) + CO(2) + 3-(4-hydroxyphenyl)pyruvate  (intracellular)
   Genes: ECL_03931
   KEGG R01728

Subsystem: Novobiocin biosynthesis